One subsystem of MGYG000316505.gff (ParkinsonLab/ChickenGIT_modeling), a genome-scale metabolic model of an organism or community that the file does not name: 3 reactions and 1 gene.

reaction | equation | compartment | EC | gene rule | PMID
Deoxyguanosine:orthophosphate ribosyltransferase | Phosphate + Deoxyguanosine <=> deoxyribose-1-phosphate + Guanine | cytosol | 2.4.2.2, 2.4.2.4 | MGYG000316505_22_8935_10233 | -
deoxyuridine:orthophosphate 2-deoxy-D-ribosyltransferase | Phosphate + Deoxyuridine <=> Uracil + deoxyribose-1-phosphate | cytosol | 2.4.2.2, 2.4.2.4 | MGYG000316505_22_8935_10233 | -
Deoxyinosine:orthophosphate ribosyltransferase | Phosphate + Deoxyinosine <=> deoxyribose-1-phosphate + HYXN | cytosol | 2.4.2.2, 2.4.2.4 | MGYG000316505_22_8935_10233 | -

Subsystem: guanine and guanosine salvage